bg11-EX_photon_e:478.046-control_1h_30Context_Model (extrevaro/e-merlin): Pyruvate metabolism
Organism: an organism or community that the file does not name
4 reactions and 4 genes.
The model file names no subsystems; reactions are grouped by the subsystem or pathway that their identifiers have in BiGG, VMH, KEGG or MetaCyc, so a group may be only a fragment of its pathway.

- ATP C10H12N5O13P3 + Acetate <-> ADP C10H12N5O10P2 + Acetyl phosphate in the cytosol. Acetate kinase (EC 2.7.2.1, 2.7.2.15), encoded by SGL_RS05025.
- Acetyl-CoA + Phosphate <-> Coenzyme A + Acetyl phosphate in the cytosol. Phosphotransacetylase (EC 2.3.1.8), encoded by SGL_RS07720.
- ATP C10H12N5O13P3 + Coenzyme A + Acetate -> Diphosphate + Acetyl-CoA + AMP C10H12N5O7P in the cytosol. Acetyl-CoA synthetase (EC 6.2.1.1), encoded by SGL_RS15030.
- Nicotinamide adenine dinucleotide + Reduced glutathione + D-Lactaldehyde <-> H+ + Nicotinamide adenine dinucleotide - reduced + (R)-S-Lactoylglutathione in the cytosol. D-Lactaldehyde NAD+ oxidoreductase (glutathione-formylating), encoded by SGL_RS04900.

Genes: SGL_RS05025, SGL_RS15030, SGL_RS04900, SGL_RS07720